One subsystem of BPE_RA10 (Devlin-Moyer/macaw), a genome-scale metabolic model of an organism or community that the file does not name: 4 reactions and 6 genes.

1. pyruvate carboxylase, EC 6.4.1.1
   ATP + hydrogencarbonate + pyruvate => ADP + oxaloacetate + H+ + phosphate  (system)
   Genes: BP0884 or BP0889

2. malate dehydrogenase;malate dehydrogenase (NAD);malate dehydrogenase (NAD-linked), EC 1.1.1.37
   (S)-malate + NAD+ <=> NADH + oxaloacetate + H+  (system)
   Genes: BP2365

3. succinyl-CoA synthetase;succinyl-CoA synthetase (ADP-forming);succinyl-CoA ligase;succinate-CoA ligase;Succinyl-CoA ligase, EC 6.2.1.5
   ATP + CoA + succinate <=> ADP + phosphate + succinyl-CoA  (system)
   Genes: BP2540 or BP2541

4. fumarase;fumarase B;fumarate hydratase;fumarase C;;fumarase A, EC 4.2.1.2
   (S)-malate <=> fumarate + H2O  (system)
   Genes: BP0248

Subsystem: incomplete reductive TCA cycle